One subsystem of SRR9219891.asm1 (Gibbons-Lab/2021_microbiome_course_data), a genome-scale metabolic model of an organism or community that the file does not name: 4 reactions and 2 genes.
The model file names no subsystems; reactions are grouped by the subsystem or pathway that their identifiers have in BiGG, VMH, KEGG or MetaCyc, so a group may be only a fragment of its pathway.

1. Beta ureidopropionase
   3-Ureidoisobutyrate + H2O + 2 H+ -> L-3-Amino-isobutanoate + CO2 + Ammonium  (cytosol)

2. Urate oxidase, EC 1.7.3.3
   H2O + O2 + Urate -> 5-Hydroxyisourate + Hydrogen peroxide + H+  (cytosol)
   Genes: k141_70_181

3. Hydroxyisourate hydrolase, EC 3.5.2.17
   5-Hydroxyisourate + H2O <-> 5-Hydroxy-2-oxo-4-ureido-2,5-dihydro-1H-imidazole-5-carboxylate  (cytosol)
   Genes: k141_68_159

4. 5-Hydroxy-2-oxo-4-ureido-2,5-dihydro-1H-imidazole-5-carboxylate decarboxylase, spontaneous
   5-Hydroxy-2-oxo-4-ureido-2,5-dihydro-1H-imidazole-5-carboxylate + H+ -> Allantoin + CO2  (cytosol)

Genes: k141_68_159, k141_70_181

Subsystem: Alternate Carbon and Nitrogen source, Nucleotide Metabolism